Pathway: Biosynthesis of secondary metabolites - Kosakonia sacchari (part 3 of 3)
KEGG pathway ksa01110
Organism: Kosakonia sacchari (Prokaryotes > Bacteria > Enterobacteria > Kosakonia)
Genes are placed on KEGG's reference pathway by orthology. The organism may not use every step.

[Further reactions]
* L-Glutamate 5-semialdehyde <=> L-Glutamyl 5-phosphate. L-Glutamate 5-semialdehyde + Orthophosphate + NADP+ <=> L-Glutamyl 5-phosphate + NADPH + H+ (R03313, EC 1.2.1.41). Catalysed by glutamate-5-semialdehyde dehydrogenase: C813_10375.
* N-Acetyl-L-glutamate 5-semialdehyde <=> N-Acetyl-L-glutamate 5-phosphate. N-Acetyl-L-glutamate 5-semialdehyde + Orthophosphate + NADP+ <=> N-Acetyl-L-glutamate 5-phosphate + NADPH + H+ (R03443, EC 1.2.1.38). Catalysed by N-acetyl-gamma-glutamyl-phosphate reductase: C813_14780.
* L-Ornithine <=> Putrescine. L-Ornithine <=> Putrescine + CO2 (R00670, EC 4.1.1.17). Catalysed by ornithine decarboxylase: C813_19320.
* S-Adenosylmethioninamine + Putrescine <=> Spermidine. S-Adenosylmethioninamine + Putrescine <=> 5'-Methylthioadenosine + Spermidine (R01920, EC 2.5.1.16). Catalysed by spermidine synthase: C813_11140.
* sn-Glycerol 3-phosphate <=> Glycerone phosphate. sn-Glycerol 3-phosphate + NAD+ <=> Glycerone phosphate + NADH + H+ (R00842, EC 1.1.1.94). Catalysed by glycerol-3-phosphate dehydrogenase (NAD(P)+): C813_16190.
* sn-Glycerol 3-phosphate <=> Glycerone phosphate. sn-Glycerol 3-phosphate + NADP+ <=> Glycerone phosphate + NADPH + H+ (R00844, EC 1.1.1.94). Catalysed by glycerol-3-phosphate dehydrogenase (NAD(P)+): C813_16190.
* sn-Glycerol 3-phosphate <=> Glycerone phosphate. sn-Glycerol 3-phosphate + FAD <=> Glycerone phosphate + FADH2 (R00848, EC 1.1.5.3). Catalysed by glycerol-3-phosphate dehydrogenase: C813_17095.
* sn-Glycerol 3-phosphate <=> 1-Acyl-sn-glycerol 3-phosphate. sn-Glycerol 3-phosphate + Acyl-CoA <=> 1-Acyl-sn-glycerol 3-phosphate + CoA (R00851, EC 2.3.1.15). Catalysed by glycerol-3-phosphate O-acyltransferase: C813_13840.
* sn-Glycerol 3-phosphate <=> 1-Acyl-sn-glycerol 3-phosphate. Acyl phosphate + sn-Glycerol 3-phosphate <=> 1-Acyl-sn-glycerol 3-phosphate + Orthophosphate (R12241, EC 2.3.1.275). Catalysed by acyl phosphate:glycerol-3-phosphate acyltransferase: C813_18710.
* D-Ribulose 5-phosphate <=> D-Xylulose 5-phosphate (R01529, EC 5.1.3.1). Catalysed by ribulose-phosphate 3-epimerase: C813_17285.
* 2-Polyprenyl-6-methoxyphenol <=> 2-Polyprenyl-6-methoxy-1,4-benzoquinone. 2-Polyprenyl-6-methoxyphenol + Oxygen <=> 2-Polyprenyl-6-methoxy-1,4-benzoquinone + H2O (R08773, EC 1.14.13.-). Catalysed by 2-octaprenyl-6-methoxyphenol hydroxylase: C813_19590.
* 2-Polyprenyl-6-methoxy-1,4-benzoquinone <=> 2-Polyprenyl-3-methyl-6-methoxy-1,4-benzoquinone. 2-Polyprenyl-6-methoxy-1,4-benzoquinone + S-Adenosyl-L-methionine <=> 2-Polyprenyl-3-methyl-6-methoxy-1,4-benzoquinone + S-Adenosyl-L-homocysteine (R08774). Catalysed by demethylmenaquinone methyltransferase / 2-methoxy-6-polyprenyl-1,4-benzoquinol methylase: C813_14375.
* 2-Polyprenyl-3-methyl-6-methoxy-1,4-benzoquinone <=> 2-Polyprenyl-3-methyl-5-hydroxy-6-methoxy-1,4-benzoquinone. 2-Polyprenyl-3-methyl-6-methoxy-1,4-benzoquinone + Reduced acceptor + Oxygen <=> 2-Polyprenyl-3-methyl-5-hydroxy-6-methoxy-1,4-benzoquinone + Acceptor + H2O (R08775, EC 1.14.13.-). Catalysed by 3-demethoxyubiquinol 3-hydroxylase: ubiF.
* D-Fructose 6-phosphate <=> D-Fructose 1,6-bisphosphate. ATP + D-Fructose 6-phosphate <=> ADP + D-Fructose 1,6-bisphosphate (R00756, EC 2.7.1.11). Catalysed by 6-phosphofructokinase 1: C813_14940; 6-phosphofructokinase 2: C813_04950.
* D-Fructose 1,6-bisphosphate <=> Glycerone phosphate + D-Glyceraldehyde 3-phosphate (R01068, EC 4.1.2.13). Catalysed by fructose-bisphosphate aldolase, class II: C813_13470, C813_19530; fructose-bisphosphate aldolase, class I: C813_23885.
* D-Glyceraldehyde 3-phosphate <=> Glycerone phosphate (R01015, EC 5.3.1.1). Catalysed by triosephosphate isomerase (TIM): C813_14920.
* D-Glyceraldehyde 3-phosphate <=> 3-Phospho-D-glyceroyl phosphate. D-Glyceraldehyde 3-phosphate + Orthophosphate + NAD+ <=> 3-Phospho-D-glyceroyl phosphate + NADH + H+ (R01061, EC 1.2.1.12). Catalysed by glyceraldehyde 3-phosphate dehydrogenase (phosphorylating): C813_01705, C813_02870, C813_05125.
* D-Glyceraldehyde 3-phosphate + D-Fructose 6-phosphate <=> D-Erythrose 4-phosphate + D-Xylulose 5-phosphate. D-Fructose 6-phosphate + D-Glyceraldehyde 3-phosphate <=> D-Erythrose 4-phosphate + D-Xylulose 5-phosphate (R01067, EC 2.2.1.1). Catalysed by transketolase: C813_19510, C813_22365.
* D-Glyceraldehyde 3-phosphate + Sedoheptulose 7-phosphate <=> D-Xylulose 5-phosphate + D-Ribose 5-phosphate. Sedoheptulose 7-phosphate + D-Glyceraldehyde 3-phosphate <=> D-Ribose 5-phosphate + D-Xylulose 5-phosphate (R01641, EC 2.2.1.1). Catalysed by transketolase: C813_19510, C813_22365.
* D-Ribose 5-phosphate <=> 5-Phospho-alpha-D-ribose 1-diphosphate. ATP + D-Ribose 5-phosphate <=> AMP + 5-Phospho-alpha-D-ribose 1-diphosphate (R01049, EC 2.7.6.1). Catalysed by ribose-phosphate pyrophosphokinase: C813_02105, C813_17395.
* D-Glyceraldehyde 3-phosphate + Sedoheptulose 7-phosphate <=> D-Erythrose 4-phosphate + D-Fructose 6-phosphate. Sedoheptulose 7-phosphate + D-Glyceraldehyde 3-phosphate <=> D-Erythrose 4-phosphate + D-Fructose 6-phosphate (R08575, EC 2.2.1.2). Catalysed by transaldolase: C813_11615, C813_22370.
* D-Fructose 6-phosphate <=> D-Fructose 1,6-bisphosphate. D-Fructose 1,6-bisphosphate + H2O <=> D-Fructose 6-phosphate + Orthophosphate (R00762, EC 3.1.3.11). Catalysed by fructose-1,6-bisphosphatase II: C813_14900; fructose-1,6-bisphosphatase I: C813_12655.
* 2-Oxoadipate <=> Glutaryl-CoA. 2-Oxoadipate + CoA + NAD+ <=> Glutaryl-CoA + CO2 + NADH + H+ (R01933, EC 1.2.1.-). Catalysed by dihydrolipoyl dehydrogenase: C813_11170; 2-oxoglutarate dehydrogenase E2 component (dihydrolipoamide succinyltransferase): C813_08125.
* Indole <=> L-Tryptophan. L-Serine + Indole <=> L-Tryptophan + H2O (R00674, EC 4.2.1.20). Catalysed by tryptophan synthase beta chain: C813_02400.
* S-Adenosyl-L-methionine <=> S-Adenosylmethioninamine. S-Adenosyl-L-methionine + H+ <=> S-Adenosylmethioninamine + CO2 (R00178, EC 4.1.1.50). Catalysed by S-adenosylmethionine decarboxylase: C813_11145.
* L-Arginine <=> L-Citrulline. L-Arginine + H2O <=> L-Citrulline + Ammonia (R00552, EC 3.5.3.6). Catalysed by arginine deiminase: C813_12455.
* L-Arginine <=> Agmatine. L-Arginine <=> Agmatine + CO2 (R00566, EC 4.1.1.19). Catalysed by arginine decarboxylase: C813_26050.
* Agmatine <=> N-Carbamoylputrescine. Agmatine + H2O <=> N-Carbamoylputrescine + Ammonia (R01416, EC 3.5.3.12). Catalysed by agmatine deiminase: C813_16640.
* Prephenate <=> 3-(4-Hydroxyphenyl)pyruvate. Prephenate + NAD+ <=> 3-(4-Hydroxyphenyl)pyruvate + CO2 + NADH + H+ (R01728, EC 1.3.1.12). Catalysed by chorismate mutase / prephenate dehydrogenase: tyrA.
* Isocitrate <=> Oxalosuccinate. Isocitrate + NADP+ <=> Oxalosuccinate + NADPH + H+ (R01899, EC 1.1.1.42). Catalysed by isocitrate dehydrogenase: C813_05355.
* Oxalosuccinate <=> 2-Oxoglutarate. Oxalosuccinate <=> 2-Oxoglutarate + CO2 (R00268, EC 1.1.1.42). Catalysed by isocitrate dehydrogenase: C813_05355.
* (S)-Malate <=> Oxaloacetate. (S)-Malate + Quinone <=> Oxaloacetate + Hydroquinone (R00361, EC 1.1.5.4). Catalysed by malate dehydrogenase (quinone): C813_23370, C813_24285.
* (S)-Malate <=> Fumarate. (S)-Malate <=> Fumarate + H2O (R01082, EC 4.2.1.2). Catalysed by fumarate hydratase D: C813_04930; fumarate hydratase, class I: C813_04465, C813_24275; fumarate hydratase, class II: C813_24630.
* D-Glucose 1-phosphate <=> alpha-D-Glucose 6-phosphate (R00959, EC 5.4.2.2). Catalysed by phosphoglucomutase: C813_08235.
* alpha-D-Glucose 6-phosphate <=> beta-D-Glucose 6-phosphate (R02739, EC 5.1.3.15, 5.3.1.9). Catalysed by glucose-6-phosphate 1-epimerase: C813_05130; glucose-6-phosphate isomerase: C813_13920.
* beta-D-Glucose 6-phosphate <=> D-Glucono-1,5-lactone 6-phosphate. beta-D-Glucose 6-phosphate + NADP+ <=> D-Glucono-1,5-lactone 6-phosphate + NADPH + H+ (R02736, EC 1.1.1.363, 1.1.1.49). Catalysed by glucose-6-phosphate 1-dehydrogenase: C813_01055.
* D-Glucono-1,5-lactone 6-phosphate <=> 6-Phospho-D-gluconate. D-Glucono-1,5-lactone 6-phosphate + H2O <=> 6-Phospho-D-gluconate (R02035, EC 3.1.1.31). Catalysed by 6-phosphogluconolactonase: C813_07920, C813_12565.
* 6-Phospho-D-gluconate <=> D-Ribulose 5-phosphate. 6-Phospho-D-gluconate + NADP+ <=> D-Ribulose 5-phosphate + CO2 + NADPH + H+ (R01528, EC 1.1.1.44). Catalysed by 6-phosphogluconate dehydrogenase: C813_00040.
* 6-Phospho-D-gluconate <=> D-Ribulose 5-phosphate. 6-Phospho-D-gluconate + NAD+ <=> D-Ribulose 5-phosphate + CO2 + NADH + H+ (R10221, EC 1.1.1.343). Catalysed by 6-phosphogluconate dehydrogenase: C813_00040.
* beta-D-Glucose 6-phosphate <=> D-Glucono-1,5-lactone 6-phosphate. beta-D-Glucose 6-phosphate + NAD+ <=> D-Glucono-1,5-lactone 6-phosphate + NADH + H+ (R10907, EC 1.1.1.363). Catalysed by glucose-6-phosphate 1-dehydrogenase: C813_01055.
* alpha-D-Glucose 6-phosphate <=> beta-D-Fructose 6-phosphate (R02740, EC 5.3.1.9). Catalysed by glucose-6-phosphate isomerase: C813_13920.
* alpha-D-Glucose 6-phosphate <=> D-Fructose 6-phosphate (R13199, EC 5.3.1.9). Catalysed by glucose-6-phosphate isomerase: C813_13920.
* D-Glucose 1-phosphate <=> D-Glucose 6-phosphate (R08639, EC 5.4.2.2). Catalysed by phosphoglucomutase: C813_08235.
* D-Glucose 6-phosphate <=> D-Glucose. ATP + D-Glucose <=> ADP + D-Glucose 6-phosphate (R00299, EC 2.7.1.2). Catalysed by glucokinase: C813_22770.
* D-Glucono-1,5-lactone <=> D-Gluconic acid. D-Glucono-1,5-lactone + H2O <=> D-Gluconic acid (R01519, EC 3.1.1.17). Catalysed by gluconolactonase: C813_16035.
* D-Gluconic acid <=> 6-Phospho-D-gluconate. ATP + D-Gluconic acid <=> ADP + 6-Phospho-D-gluconate (R01737, EC 2.7.1.12). Catalysed by gluconokinase: gntK (C813_17050).
* D-Glucose <=> D-Glucono-1,5-lactone. D-Glucose + Ubiquinone <=> D-Glucono-1,5-lactone + Ubiquinol (R06620, EC 1.1.5.2). Catalysed by quinoprotein glucose dehydrogenase: C813_11125.
* D-Glucose 6-phosphate <=> D-Fructose 6-phosphate (R00771, EC 5.3.1.9). Catalysed by glucose-6-phosphate isomerase: C813_13920.
* 1D-myo-Inositol 3-phosphate <=> myo-Inositol. 1D-myo-Inositol 3-phosphate + H2O <=> myo-Inositol + Orthophosphate (R01187, EC 3.1.3.25). Catalysed by myo-inositol-1(or 4)-monophosphatase: C813_13665, C813_21930.
* Starch <=> D-Glucose 1-phosphate. Starch + Orthophosphate <=> Amylose + D-Glucose 1-phosphate (R02111, EC 2.4.1.1). Catalysed by glycogen phosphorylase: C813_17090, C813_17125; 4-alpha-glucanotransferase: C813_25835.
* Starch <=> Maltose + Dextrin. Starch <=> Dextrin + Maltose (R02112, EC 3.2.1.1). Catalysed by alpha-amylase: C813_00595, C813_16280.
* Maltodextrin <=> Maltose. Maltodextrin + H2O <=> Maltose (R11262, EC 3.2.1.1). Catalysed by alpha-amylase: C813_00595, C813_16280.
* alpha,alpha-Trehalose <=> D-Glucose. alpha,alpha-Trehalose + H2O <=> 2 D-Glucose (R00010, EC 3.2.1.28). Catalysed by alpha,alpha-trehalase: C813_01410, C813_16630.
* L-Homoserine <=> O-Succinyl-L-homoserine. Succinyl-CoA + L-Homoserine <=> CoA + O-Succinyl-L-homoserine (R01777, EC 2.3.1.46). Catalysed by homoserine O-succinyltransferase/O-acetyltransferase: C813_14025.
* O-Succinyl-L-homoserine <=> Succinate + L-Cystathionine. O-Succinyl-L-homoserine + L-Cysteine <=> L-Cystathionine + Succinate (R03260, EC 2.5.1.48). Catalysed by cystathionine gamma-synthase: C813_14830.
* Succinate <=> Fumarate. Succinate + NAD+ <=> Fumarate + NADH + H+ (R00402, EC 1.3.1.6). Catalysed by fumarate reductase (NADH): C813_01650.
* Succinate <=> Succinyl-CoA. ATP + Succinate + CoA <=> ADP + Orthophosphate + Succinyl-CoA (R00405, EC 6.2.1.5). Catalysed by succinyl-CoA synthetase alpha subunit: C813_08115; succinyl-CoA synthetase beta subunit: C813_08120.
* Succinate <=> Fumarate. Quinone + Succinate <=> Hydroquinone + Fumarate (R02164, EC 1.3.5.1). Catalysed by succinate dehydrogenase flavoprotein subunit: C813_08145; succinate dehydrogenase iron-sulfur subunit: C813_08140; succinate dehydrogenase cytochrome b subunit: sdhC (C813_08155); succinate dehydrogenase membrane anchor subunit: C813_08150; succinate dehydrogenase flavoprotein subunit: C813_13025; succinate dehydrogenase iron-sulfur subunit: C813_13030; succinate dehydrogenase subunit C: C813_13035; succinate dehydrogenase subunit D: C813_13040.
* L-Threonine <=> Glycine. L-Threonine <=> Glycine + Acetaldehyde (R00751, EC 4.1.2.48). Catalysed by threonine aldolase: C813_07035.
* L-Threonine <=> 2-Oxobutanoate. L-Threonine <=> 2-Oxobutanoate + Ammonia (R00996, EC 4.3.1.19). Catalysed by threonine dehydratase: C813_14650.
* Fe-coproporphyrin III <=> Coproporphyrin III. Fe-coproporphyrin III + 2 H+ <=> Coproporphyrin III + Fe2+ (R11329, EC 4.99.1.9). Catalysed by protoporphyrin/coproporphyrin ferrochelatase: C813_09510.
* Aminofructose 6-phosphate <=> Iminoerythrose 4-phosphate. Aminofructose 6-phosphate + D-Ribose 5-phosphate <=> Iminoerythrose 4-phosphate + Sedoheptulose 7-phosphate (R06590, EC 2.2.1.1). Catalysed by transketolase: C813_19510, C813_22365.
* AMP <=> ADP. ATP + AMP <=> 2 ADP (R00127, EC 2.7.4.3). Catalysed by adenylate kinase: C813_09515.
* IMP <=> 1-(5'-Phosphoribosyl)-5-formamido-4-imidazolecarboxamide. IMP + H2O <=> 1-(5'-Phosphoribosyl)-5-formamido-4-imidazolecarboxamide (R01127, EC 3.5.4.10). Catalysed by phosphoribosylaminoimidazolecarboxamide formyltransferase / IMP cyclohydrolase: C813_14060.
* IMP <=> Xanthosine 5'-phosphate. IMP + NAD+ + H2O <=> Xanthosine 5'-phosphate + NADH + H+ (R01130, EC 1.1.1.205). Catalysed by IMP dehydrogenase: C813_22095.
* Xanthosine 5'-phosphate <=> Xanthine. Xanthosine 5'-phosphate + Diphosphate <=> Xanthine + 5-Phospho-alpha-D-ribose 1-diphosphate (R02142, EC 2.4.2.22, 2.4.2.8). Catalysed by hypoxanthine phosphoribosyltransferase: C813_11120; xanthine phosphoribosyltransferase: C813_10400.
* Xanthosine 5'-phosphate <=> Xanthosine. Xanthosine 5'-phosphate + H2O <=> Xanthosine + Orthophosphate (R02719, EC 3.1.3.5). Catalysed by 5'-nucleotidase: C813_08305; 5'/3'-nucleotidase: C813_20160; 5'-nucleotidase / UDP-sugar diphosphatase: ushA (C813_09480).
* Xanthosine <=> Xanthine. Xanthosine + Orthophosphate <=> Xanthine + alpha-D-Ribose 1-phosphate (R02297, EC 2.4.2.1). Catalysed by purine-nucleoside phosphorylase: C813_11740; purine/pyrimidine-nucleoside phosphorylase: C813_10140.
* L-Asparagine <=> L-Aspartate. ATP + L-Aspartate + Ammonia <=> AMP + Diphosphate + L-Asparagine (R00483, EC 6.3.1.1). Catalysed by aspartate--ammonia ligase: C813_15355.
* L-Asparagine <=> L-Aspartate. L-Asparagine + H2O <=> L-Aspartate + Ammonia (R00485, EC 3.5.1.1). Catalysed by L-asparaginase: C813_05105; L-asparaginase / beta-aspartyl-peptidase: C813_07550.
* Sulfate <=> Adenylyl sulfate. ATP + Sulfate <=> Diphosphate + Adenylyl sulfate (R00529, EC 2.7.7.4). Catalysed by sulfate adenylyltransferase subunit 1: C813_20125; sulfate adenylyltransferase subunit 2: C813_20120.
* L-Asparagine <=> L-Aspartate. ATP + L-Aspartate + L-Glutamine + H2O <=> AMP + Diphosphate + L-Asparagine + L-Glutamate (R00578, EC 6.3.5.4). Catalysed by asparagine synthase (glutamine-hydrolysing): asnB (C813_08310).
* N-Acetylornithine <=> L-Ornithine. N-Acetylornithine + H2O <=> Acetate + L-Ornithine (R00669, EC 3.5.1.16). Catalysed by acetylornithine deacetylase: C813_14785.
* (S)-Lactate <=> Pyruvate. (S)-Lactate + NAD+ <=> Pyruvate + NADH + H+ (R00703, EC 1.1.1.27). Catalysed by L-lactate dehydrogenase: C813_04010.
* Ethanol <=> Acetaldehyde. Ethanol + NADP+ <=> Acetaldehyde + NADPH + H+ (R00746, EC 1.1.1.2). Catalysed by alcohol/geraniol dehydrogenase (NADP+): C813_12385.
* Ethanol <=> Acetaldehyde. Ethanol + NAD+ <=> Acetaldehyde + NADH + H+ (R00754, EC 1.1.1.1). Catalysed by alcohol dehydrogenase: C813_15035; S-(hydroxymethyl)glutathione dehydrogenase / alcohol dehydrogenase: C813_02900; acetaldehyde dehydrogenase / alcohol dehydrogenase: C813_02295; alcohol dehydrogenase, propanol-preferring: C813_01690, C813_03430.
* 5-Phosphoribosylamine <=> 5-Phospho-alpha-D-ribose 1-diphosphate. 5-Phosphoribosylamine + Diphosphate + L-Glutamate <=> L-Glutamine + 5-Phospho-alpha-D-ribose 1-diphosphate + H2O (R01072, EC 2.4.2.14). Catalysed by amidophosphoribosyltransferase: C813_23005.
* L-Leucine <=> 4-Methyl-2-oxopentanoate. L-Leucine + 2-Oxoglutarate <=> 4-Methyl-2-oxopentanoate + L-Glutamate (R01090, EC 2.6.1.42). Catalysed by branched-chain amino acid aminotransferase: C813_14665.
* Butanoyl-CoA <=> Crotonoyl-CoA. Butanoyl-CoA + NAD+ <=> Crotonoyl-CoA + NADH + H+ (R01171, EC 1.3.1.44). Catalysed by enoyl-[acyl-carrier protein] reductase / trans-2-enoyl-CoA reductase (NAD+): C813_04360.
* alpha-D-Glucose <=> beta-D-Glucose (R01602, EC 5.1.3.3). Catalysed by aldose 1-epimerase: C813_07985.
* beta-D-Glucose <=> beta-D-Glucose 6-phosphate. ATP + beta-D-Glucose <=> ADP + beta-D-Glucose 6-phosphate (R01600, EC 2.7.1.2). Catalysed by glucokinase: C813_22770.
* Apo-[acyl-carrier protein] <=> Acyl-carrier protein. CoA + Apo-[acyl-carrier protein] <=> Adenosine 3',5'-bisphosphate + Acyl-carrier protein (R01625, EC 2.7.8.7). Catalysed by holo-[acyl-carrier protein] synthase: acpS (C813_21825); enterobactin synthetase component D / holo-[acyl-carrier protein] synthase: C813_19180.
* alpha-D-Glucose <=> alpha-D-Glucose 6-phosphate. ATP + alpha-D-Glucose <=> ADP + alpha-D-Glucose 6-phosphate (R01786, EC 2.7.1.2). Catalysed by glucokinase: C813_22770.
* (S)-3-Hydroxybutanoyl-CoA <=> Acetoacetyl-CoA. (S)-3-Hydroxybutanoyl-CoA + NAD+ <=> Acetoacetyl-CoA + NADH + H+ (R01975, EC 1.1.1.35). Catalysed by 3-hydroxyacyl-CoA dehydrogenase / enoyl-CoA hydratase / 3-hydroxybutyryl-CoA epimerase: C813_26280; 3-hydroxyacyl-CoA dehydrogenase / enoyl-CoA hydratase / 3-hydroxybutyryl-CoA epimerase / enoyl-CoA isomerase: C813_14315.
* N-Acetylornithine <=> N-Acetyl-L-glutamate 5-semialdehyde. N-Acetylornithine + 2-Oxoglutarate <=> N-Acetyl-L-glutamate 5-semialdehyde + L-Glutamate (R02283, EC 2.6.1.11). Catalysed by acetylornithine/N-succinyldiaminopimelate aminotransferase: C813_17345.
* Prunasin <=> Mandelonitrile. Prunasin + H2O <=> Mandelonitrile + D-Glucose (R02558, EC 3.2.1.21). Catalysed by beta-glucosidase: C813_23685.
* (R,R)-Butane-2,3-diol <=> (R)-Acetoin. (R,R)-Butane-2,3-diol + NAD+ <=> (R)-Acetoin + NADH + H+ (R02946, EC 1.1.1.4). Catalysed by meso-butanediol dehydrogenase / (S,S)-butanediol dehydrogenase / diacetyl reductase: C813_19140.
* Prunasin <=> Amygdalin. Prunasin + D-Glucose <=> Amygdalin + H2O (R02985, EC 3.2.1.21). Catalysed by beta-glucosidase: C813_23685.
* (S)-3-Hydroxybutanoyl-CoA <=> Crotonoyl-CoA. (S)-3-Hydroxybutanoyl-CoA <=> Crotonoyl-CoA + H2O (R03026, EC 4.2.1.17). Catalysed by 3-hydroxyacyl-CoA dehydrogenase / enoyl-CoA hydratase / 3-hydroxybutyryl-CoA epimerase: C813_26280; 3-hydroxyacyl-CoA dehydrogenase / enoyl-CoA hydratase / 3-hydroxybutyryl-CoA epimerase / enoyl-CoA isomerase: C813_14315.
* (S,S)-Butane-2,3-diol <=> (S)-Acetoin. (S,S)-Butane-2,3-diol + NAD+ <=> (S)-Acetoin + NADH + H+ (R03707, EC 1.1.1.76). Catalysed by meso-butanediol dehydrogenase / (S,S)-butanediol dehydrogenase / diacetyl reductase: C813_19140.
* 5-Phosphoribosylamine <=> 5'-Phosphoribosylglycinamide. ATP + 5-Phosphoribosylamine + Glycine <=> ADP + Orthophosphate + 5'-Phosphoribosylglycinamide (R04144, EC 6.3.4.13). Catalysed by phosphoribosylamine---glycine ligase: C813_14065.
* 5'-Phosphoribosylglycinamide <=> 5'-Phosphoribosyl-N-formylglycinamide. 10-Formyltetrahydrofolate + 5'-Phosphoribosylglycinamide <=> Tetrahydrofolate + 5'-Phosphoribosyl-N-formylglycinamide (R04325, EC 2.1.2.2). Catalysed by phosphoribosylglycinamide formyltransferase 1: C813_22170.
* 5'-Phosphoribosyl-N-formylglycinamide <=> 2-(Formamido)-N1-(5'-phosphoribosyl)acetamidine. ATP + 5'-Phosphoribosyl-N-formylglycinamide + L-Glutamine + H2O <=> ADP + Orthophosphate + 2-(Formamido)-N1-(5'-phosphoribosyl)acetamidine + L-Glutamate (R04463, EC 6.3.5.3). Catalysed by phosphoribosylformylglycinamidine synthase: C813_21865.
* 2-(Formamido)-N1-(5'-phosphoribosyl)acetamidine <=> Aminoimidazole ribotide. ATP + 2-(Formamido)-N1-(5'-phosphoribosyl)acetamidine <=> ADP + Orthophosphate + Aminoimidazole ribotide (R04208, EC 6.3.3.1). Catalysed by phosphoribosylformylglycinamidine cyclo-ligase: C813_22175.
* Aminoimidazole ribotide <=> 5-Carboxyamino-1-(5-phospho-D-ribosyl)imidazole. ATP + Aminoimidazole ribotide + HCO3- <=> ADP + Orthophosphate + 5-Carboxyamino-1-(5-phospho-D-ribosyl)imidazole (R07404, EC 6.3.4.18). Catalysed by 5-(carboxyamino)imidazole ribonucleotide synthase: C813_25160.
* 5-Carboxyamino-1-(5-phospho-D-ribosyl)imidazole <=> 1-(5-Phospho-D-ribosyl)-5-amino-4-imidazolecarboxylate (R07405, EC 5.4.99.18). Catalysed by 5-(carboxyamino)imidazole ribonucleotide mutase: C813_09375.
* 1-(5-Phospho-D-ribosyl)-5-amino-4-imidazolecarboxylate <=> 1-(5'-Phosphoribosyl)-5-amino-4-(N-succinocarboxamide)-imidazole. ATP + 1-(5-Phospho-D-ribosyl)-5-amino-4-imidazolecarboxylate + L-Aspartate <=> ADP + Orthophosphate + 1-(5'-Phosphoribosyl)-5-amino-4-(N-succinocarboxamide)-imidazole (R04591, EC 6.3.2.6). Catalysed by phosphoribosylaminoimidazole-succinocarboxamide synthase: C813_22295.
* 1-(5'-Phosphoribosyl)-5-amino-4-(N-succinocarboxamide)-imidazole <=> 1-(5'-Phosphoribosyl)-5-amino-4-imidazolecarboxamide. 1-(5'-Phosphoribosyl)-5-amino-4-(N-succinocarboxamide)-imidazole <=> Fumarate + 1-(5'-Phosphoribosyl)-5-amino-4-imidazolecarboxamide (R04559, EC 4.3.2.2). Catalysed by adenylosuccinate lyase: C813_05380.
* 1-(5'-Phosphoribosyl)-5-amino-4-imidazolecarboxamide <=> 1-(5'-Phosphoribosyl)-5-formamido-4-imidazolecarboxamide. 10-Formyltetrahydrofolate + 1-(5'-Phosphoribosyl)-5-amino-4-imidazolecarboxamide <=> Tetrahydrofolate + 1-(5'-Phosphoribosyl)-5-formamido-4-imidazolecarboxamide (R04560, EC 2.1.2.3). Catalysed by phosphoribosylaminoimidazolecarboxamide formyltransferase / IMP cyclohydrolase: C813_14060.
* 5'-Phosphoribosylglycinamide <=> 5'-Phosphoribosyl-N-formylglycinamide. Formate + ATP + 5'-Phosphoribosylglycinamide <=> ADP + Orthophosphate + 5'-Phosphoribosyl-N-formylglycinamide (R06974, EC 6.3.1.21). Catalysed by phosphoribosylglycinamide formyltransferase 2: C813_01075.
* (2S,3S)-3-Hydroxy-2-methylbutanoyl-CoA <=> 2-Methylacetoacetyl-CoA. (2S,3S)-3-Hydroxy-2-methylbutanoyl-CoA + NAD+ <=> 2-Methylacetoacetyl-CoA + NADH + H+ (R04203, EC 1.1.1.35). Catalysed by 3-hydroxyacyl-CoA dehydrogenase / enoyl-CoA hydratase / 3-hydroxybutyryl-CoA epimerase: C813_26280; 3-hydroxyacyl-CoA dehydrogenase / enoyl-CoA hydratase / 3-hydroxybutyryl-CoA epimerase / enoyl-CoA isomerase: C813_14315.
* (2S,3S)-3-Hydroxy-2-methylbutanoyl-CoA <=> 2-Methylbut-2-enoyl-CoA. (2S,3S)-3-Hydroxy-2-methylbutanoyl-CoA <=> 2-Methylbut-2-enoyl-CoA + H2O (R04204, EC 4.2.1.17). Catalysed by 3-hydroxyacyl-CoA dehydrogenase / enoyl-CoA hydratase / 3-hydroxybutyryl-CoA epimerase: C813_26280; 3-hydroxyacyl-CoA dehydrogenase / enoyl-CoA hydratase / 3-hydroxybutyryl-CoA epimerase / enoyl-CoA isomerase: C813_14315.
* 2-Octaprenyl-6-methoxy-1,4-benzoquinone <=> 2-Octaprenyl-3-methyl-6-methoxy-1,4-benzoquinone. 2-Octaprenyl-6-methoxy-1,4-benzoquinone + S-Adenosyl-L-methionine <=> 2-Octaprenyl-3-methyl-6-methoxy-1,4-benzoquinone + S-Adenosyl-L-homocysteine (R04990). Catalysed by demethylmenaquinone methyltransferase / 2-methoxy-6-polyprenyl-1,4-benzoquinol methylase: C813_14375.
* 2-Octaprenyl-3-methyl-5-hydroxy-6-methoxy-1,4-benzoquinone <=> Ubiquinone-8. 2-Octaprenyl-3-methyl-5-hydroxy-6-methoxy-1,4-benzoquinone + S-Adenosyl-L-methionine <=> Ubiquinone-8 + S-Adenosyl-L-homocysteine (R05614, EC 2.1.1.64). Catalysed by 2-polyprenyl-6-hydroxyphenyl methylase / 3-demethylubiquinone-9 3-methyltransferase: C813_23305.
* meso-2,3-Butanediol <=> (R)-Acetoin. meso-2,3-Butanediol + NAD+ <=> (R)-Acetoin + NADH + H+ (R10505, EC 1.1.1.-). Catalysed by meso-butanediol dehydrogenase / (S,S)-butanediol dehydrogenase / diacetyl reductase: C813_19140.
* Tabtoxinine-beta-lactam <=> N1-Acetyl-tabtoxinine-beta-lactam. Acetyl-CoA + Tabtoxinine-beta-lactam <=> CoA + N1-Acetyl-tabtoxinine-beta-lactam (R10893, EC 2.3.1.-). Catalysed by acetyltransferase: C813_14245.
* Links Sinigrin and Sinigrin-6-phosphate. Sinigrin + Protein N(pi)-phospho-L-histidine <=> Sinigrin-6-phosphate + Protein histidine (R13791, EC 2.7.1.-). Catalysed by beta-glucoside PTS system EIICBA component: C813_07745, C813_09195, C813_09640, C813_26135.
* UDP-glucose <=> D-Glucose 1-phosphate. UTP + D-Glucose 1-phosphate <=> Diphosphate + UDP-glucose (R00289, EC 2.7.7.9). Catalysed by UTP--glucose-1-phosphate uridylyltransferase: C813_02280, C813_24125.
* D-Fructose <=> D-Fructose 6-phosphate. ATP + D-Fructose <=> ADP + D-Fructose 6-phosphate (R00760, EC 2.7.1.4). Catalysed by fructokinase: C813_10130, C813_20340, C813_21130.
* Sucrose <=> D-Fructose. Sucrose + H2O <=> D-Fructose + D-Glucose (R00801, EC 3.2.1.20, 3.2.1.26). Catalysed by alpha-glucosidase: C813_07600, C813_10090; beta-fructofuranosidase: C813_20350, C813_20360, C813_21115.
* UDP-glucose <=> alpha,alpha'-Trehalose 6-phosphate. UDP-glucose + alpha-D-Glucose 6-phosphate <=> UDP + alpha,alpha'-Trehalose 6-phosphate (R02737, EC 2.4.1.15). Catalysed by trehalose 6-phosphate synthase: C813_00805.
* alpha,alpha'-Trehalose 6-phosphate <=> alpha,alpha-Trehalose. alpha,alpha'-Trehalose 6-phosphate + H2O <=> alpha,alpha-Trehalose + Orthophosphate (R02778, EC 3.1.3.12). Catalysed by trehalose 6-phosphate phosphatase: C813_00800.
* Enzyme N6-(dihydrolipoyl)lysine + NAD+ <=> Enzyme N6-(lipoyl)lysine + NADH + H+ (R07618, EC 1.8.1.4). Catalysed by dihydrolipoyl dehydrogenase: C813_11170.
* Sinigrin-6-phosphate + H2O <=> Allyl isothiocyanate + Sulfate + D-Glucose 6-phosphate (R13792, EC 3.2.1.86). Catalysed by 6-phospho-beta-glucosidase: C813_07625, C813_07755, C813_09205, C813_15805, C813_19620, C813_19935, C813_20795, C813_25030, C813_26285.

[Other genes on the map]
* C813_17100: thiosulfate sulfurtransferase [K02439; EC 2.8.1.1]
* C813_05605: phosphate acyltransferase [K03621; EC 2.3.1.274]
* C813_16645: N-carbamoylputrescine amidase [K12251; EC 3.5.1.53]
* C813_18335: hypothetical protein [K24843]

[Modules complete in this genome]
* Valine/isoleucine biosynthesis, pyruvate => valine / 2-oxobutanoate => isoleucine (M00019)
* Cysteine biosynthesis, serine => cysteine (M00021)
* Shikimate pathway, phosphoenolpyruvate + erythrose-4P => chorismate (M00022)
* Phenylalanine biosynthesis, chorismate => phenylpyruvate => phenylalanine (M00024)
* Riboflavin biosynthesis, plants and bacteria, GTP => riboflavin/FMN/FAD (M00125)
* C10-C20 isoprenoid biosynthesis, bacteria (M00364)
* Histidine biosynthesis, PRPP => histidine (M00026)
* Glyoxylate cycle (M00012)
* Menaquinone biosynthesis, chorismate (+ polyprenyl-PP) => menaquinol (M00116)
* Ubiquinone biosynthesis, prokaryotes, chorismate (+ polyprenyl-PP) => ubiquinol (M00117)
* Pantothenate biosynthesis, valine/L-aspartate => pantothenate (M00119)
* Threonine biosynthesis, aspartate => homoserine => threonine (M00018)
* Heme biosynthesis, plants and bacteria, glutamate => heme (M00121)
* C5 isoprenoid biosynthesis, non-mevalonate pathway (M00096)
* Trehalose biosynthesis, D-glucose-1P => trehalose (M00565)
* Leucine biosynthesis, 2-oxoisovalerate => 2-oxoisocaproate (M00432)
* Siroheme biosynthesis, glutamyl-tRNA => siroheme (M00846)
* dTDP-L-Rha biosynthesis, Glc-1P => dTDP-L-Rha (M00793)
* Ubiquinone biosynthesis, O2-independent, prokaryotes, chorismate (+ polyprenyl-PP) => ubiquinol (M00989)
